One subsystem of AGORA2 Escherichia coli KTE74, a genome-scale metabolic model of Escherichia coli KTE74, version 2.01: 13 reactions and 20 genes.

1. Alanine Racemase, EC 5.1.1.1
   L-alanine <=> D-alanine  (cytosol)
   Genes: 1182681.3.1449.peg or 1182681.3.4670.peg
   Rhea 20252; KEGG R00401; MetaNetX MNXR95693

2. D-alanine--D-alanine ligase (EC 6.3.2.4)
   2 D-alanine + ATP => ADP + D-Alanyl-D-alanine + proton + hydrogenphosphate  (cytosol)
   MetaNetX MNXR614

3. D-Amino acid dehydrogenase, EC 1.4.99.1
   D-alanine + Flavin adenine dinucleotide oxidized + Water => Flavin adenine dinucleotide reduced + Ammonium + Pyruvate  (cytosol)
   Genes: A1UK_RS16860 or WP_001266908.1
   MetaNetX MNXR82105

4. N-Acetyl-L-Aspartate Amidohydrolase, EC 3.5.1.15
   N-acetyl-L-aspartate(2-) + Water => Acetate + L-aspartate  (cytosol)
   Genes: A1UK_RS13760
   MetaNetX MNXR101806

5. Argininosuccinate Synthase, EC 6.3.4.5
   L-aspartate + ATP + L-citrulline => AMP + N(omega)-(L-Arginino)succinate + proton + Diphosphate  (cytosol)
   Genes: 1182681.3.3705_23.peg
   Rhea 10935; KEGG R01954; MetaNetX MNXR95949

6. Argininosuccinate Lyase, EC 4.3.2.1
   N(omega)-(L-Arginino)succinate <=> L-arginine + Fumarate  (cytosol)
   Genes: 1182681.3.1406_25.peg or 1182681.3.4570_26.peg
   Rhea 24023; KEGG R01086; MetaNetX MNXR95948

7. Asparagine Synthase (Glutamine-Hydrolysing), EC 6.3.5.4
   L-aspartate + ATP + L-glutamine + Water => AMP + L-asparagine + L-glutamate + proton + Diphosphate  (cytosol)
   Genes: 1182681.3.888_11.peg
   Rhea 12231; KEGG R00578; MetaNetX MNXR96059

8. L Aspartate ammonia ligase ADP forming
   L-aspartate + ATP + Ammonium <=> ADP + L-asparagine + proton + hydrogenphosphate  (cytosol)
   Genes: A1UK_RS07330
   MetaNetX MNXR93660

9. L-Asparagine Amidohydrolase / Cyanoamino Acid Metabolism / Nitrogen Metabolism Ec:3.5.1.1 Ec:3.5.1.38
   L-asparagine + Water => L-aspartate + Ammonium  (cytosol)
   Genes: 1182681.3.2100_16.peg or 1182681.3.3366_15.peg
   MetaNetX MNXR81754

10. asparagine synthetase, EC 6.3.1.1
   L-aspartate + ATP + Ammonium => AMP + L-asparagine + proton + Diphosphate  (cytosol)
   Genes: 1182681.3.4349.peg
   MetaNetX MNXR81756

11. L-aspartase, EC 4.3.1.1
   L-aspartate => Fumarate + Ammonium  (cytosol)
   Genes: A1UK_RS01055 or WP_000069437.1
   Rhea 16604; KEGG R00490; MetaNetX MNXR96099

12. Aspartate Transaminase, EC 2.6.1.1
   2-Oxoglutarate + L-aspartate <=> L-glutamate + Oxaloacetate  (cytosol)
   Genes: 1182681.3.1210.peg or 1182681.3.1731.peg or 1182681.3.3089.peg
   Rhea 21827; KEGG R00355; MetaNetX MNXR96079

13. threo-3-hydroxy-L-aspartate ammonia-lyase
   threo-3-Hydroxy-L-aspartate <=> Ammonium + Oxaloacetate  (cytosol)
   Genes: A1UK_RS19245 or WP_000695027.1

Genes: 1182681.3.1449.peg, 1182681.3.4670.peg, 1182681.3.1406_25.peg, 1182681.3.4570_26.peg, 1182681.3.3705_23.peg, 1182681.3.888_11.peg, 1182681.3.4349.peg, A1UK_RS07330, A1UK_RS01055, WP_000069437.1, 1182681.3.1210.peg, 1182681.3.1731.peg, 1182681.3.3089.peg, A1UK_RS16860, WP_001266908.1, A1UK_RS13760, A1UK_RS19245, WP_000695027.1, 1182681.3.2100_16.peg, 1182681.3.3366_15.peg

Subsystem: Alanine and aspartate metabolism